Microbial metabolism in diverse environments - Lelliottia sp. WB101 (part 1 of 2)
KEGG pathway lew01120
Organism: Lelliottia sp. WB101 (Prokaryotes > Bacteria > Enterobacteria > Lelliottia)
Genes are placed on KEGG's reference pathway by orthology. The organism may not use every step.
Class: Pathway map

## Pentose phosphate pathway (Pentose phosphate cycle) (module M00004, complete in this genome)
1) beta-D-Glucose 6-phosphate <=> D-Glucono-1,5-lactone 6-phosphate. beta-D-Glucose 6-phosphate + NADP+ <=> D-Glucono-1,5-lactone 6-phosphate + NADPH + H+ (R02736, EC 1.1.1.363, 1.1.1.49). Catalysed by glucose-6-phosphate 1-dehydrogenase: zwf (DAI21_13745). Alternatively: beta-D-Glucose 6-phosphate + NAD+ <=> D-Glucono-1,5-lactone 6-phosphate + NADH + H+ (R10907, EC 1.1.1.363). Catalysed by glucose-6-phosphate 1-dehydrogenase: zwf.
2) D-Glucono-1,5-lactone 6-phosphate <=> 6-Phospho-D-gluconate. D-Glucono-1,5-lactone 6-phosphate + H2O <=> 6-Phospho-D-gluconate (R02035, EC 3.1.1.31). Catalysed by 6-phosphogluconolactonase: DAI21_01805, DAI21_20000.
3) 6-Phospho-D-gluconate <=> D-Ribulose 5-phosphate. 6-Phospho-D-gluconate + NADP+ <=> D-Ribulose 5-phosphate + CO2 + NADPH + H+ (R01528, EC 1.1.1.44). Catalysed by 6-phosphogluconate dehydrogenase: DAI21_12880. Alternatively: 6-Phospho-D-gluconate + NAD+ <=> D-Ribulose 5-phosphate + CO2 + NADH + H+ (R10221, EC 1.1.1.343). Catalysed by 6-phosphogluconate dehydrogenase: DAI21_12880.
4) D-Ribulose 5-phosphate <=> D-Xylulose 5-phosphate (R01529, EC 5.1.3.1). Catalysed by ribulose-phosphate 3-epimerase: DAI21_06320.
5) From the product of step 3: D-Ribulose 5-phosphate <=> D-Ribose 5-phosphate. D-Ribose 5-phosphate <=> D-Ribulose 5-phosphate (R01056, EC 5.3.1.6). Catalysed by ribose 5-phosphate isomerase A: DAI21_08830.
6) D-Ribose 5-phosphate + D-Xylulose 5-phosphate <=> Sedoheptulose 7-phosphate + D-Glyceraldehyde 3-phosphate. Sedoheptulose 7-phosphate + D-Glyceraldehyde 3-phosphate <=> D-Ribose 5-phosphate + D-Xylulose 5-phosphate (R01641, EC 2.2.1.1). Catalysed by transketolase: tkt (DAI21_08785), tkt (DAI21_11380), DAI21_11860, DAI21_11865.
7) Sedoheptulose 7-phosphate + D-Glyceraldehyde 3-phosphate <=> D-Erythrose 4-phosphate + D-Fructose 6-phosphate (R08575, EC 2.2.1.2). Catalysed by transaldolase: tal (DAI21_01100), tal (DAI21_11385).
8) D-Erythrose 4-phosphate + D-Xylulose 5-phosphate <=> D-Fructose 6-phosphate + D-Glyceraldehyde 3-phosphate. D-Fructose 6-phosphate + D-Glyceraldehyde 3-phosphate <=> D-Erythrose 4-phosphate + D-Xylulose 5-phosphate (R01067, EC 2.2.1.1). Catalysed by transketolase: tkt, DAI21_11860, DAI21_11865.
9) D-Fructose 6-phosphate <=> alpha-D-Glucose 6-phosphate. alpha-D-Glucose 6-phosphate <=> D-Fructose 6-phosphate (R13199, EC 5.3.1.9). Catalysed by glucose-6-phosphate isomerase: DAI21_03130.
10) alpha-D-Glucose 6-phosphate <=> beta-D-Glucose 6-phosphate (R02739, EC 5.1.3.15, 5.3.1.9). Catalysed by glucose-6-phosphate 1-epimerase: DAI21_18065; glucose-6-phosphate isomerase: DAI21_03130.

## Phenylacetate degradation, phenylaxetate => acetyl-CoA/succinyl-CoA (module M00878, complete in this genome)
1) Phenylacetic acid <=> Phenylacetyl-CoA. ATP + Phenylacetic acid + CoA <=> AMP + Diphosphate + Phenylacetyl-CoA (R02539, EC 6.2.1.30). Catalysed by phenylacetate-CoA ligase: paaF (DAI21_16080).
2) Phenylacetyl-CoA <=> 2-(1,2-Epoxy-1,2-dihydrophenyl)acetyl-CoA. Phenylacetyl-CoA + Oxygen + NADPH + H+ <=> 2-(1,2-Epoxy-1,2-dihydrophenyl)acetyl-CoA + H2O + NADP+ (R09838, EC 1.14.13.149). Catalysed by ring-1,2-phenylacetyl-CoA epoxidase subunit PaaA: DAI21_16130; ring-1,2-phenylacetyl-CoA epoxidase subunit PaaB: DAI21_16125; ring-1,2-phenylacetyl-CoA epoxidase subunit PaaC: paaI (DAI21_16120); ring-1,2-phenylacetyl-CoA epoxidase subunit PaaD: paaJ (DAI21_16115); ring-1,2-phenylacetyl-CoA epoxidase subunit PaaE: paaK (DAI21_16110).
3) 2-(1,2-Epoxy-1,2-dihydrophenyl)acetyl-CoA <=> 2-Oxepin-2(3H)-ylideneacetyl-CoA (R09837, EC 5.3.3.18). Catalysed by 2-(1,2-epoxy-1,2-dihydrophenyl)acetyl-CoA isomerase: paaB (DAI21_16100).
4) 2-Oxepin-2(3H)-ylideneacetyl-CoA <=> 3-Oxo-5,6-dehydrosuberyl-CoA semialdehyde. 2-Oxepin-2(3H)-ylideneacetyl-CoA + H2O <=> 3-Oxo-5,6-dehydrosuberyl-CoA semialdehyde (R09836, EC 3.3.2.12). Catalysed by oxepin-CoA hydrolase / 3-oxo-5,6-dehydrosuberyl-CoA semialdehyde dehydrogenase: DAI21_16135.
5) 3-Oxo-5,6-dehydrosuberyl-CoA semialdehyde <=> 3-Oxo-5,6-dehydrosuberyl-CoA. 3-Oxo-5,6-dehydrosuberyl-CoA semialdehyde + NADP+ + H2O <=> 3-Oxo-5,6-dehydrosuberyl-CoA + NADPH + H+ (R09820, EC 1.2.1.91). Catalysed by oxepin-CoA hydrolase / 3-oxo-5,6-dehydrosuberyl-CoA semialdehyde dehydrogenase: DAI21_16135.
6) 3-Oxo-5,6-dehydrosuberyl-CoA <=> 5-Carboxy-2-pentenoyl-CoA. 3-Oxo-5,6-dehydrosuberyl-CoA + CoA <=> 5-Carboxy-2-pentenoyl-CoA + Acetyl-CoA (R09839, EC 2.3.1.223). Catalysed by 3-oxo-5,6-didehydrosuberyl-CoA/3-oxoadipyl-CoA thiolase: pcaF (DAI21_16085); 2-(1,2-epoxy-1,2-dihydrophenyl)acetyl-CoA isomerase: paaB.
7) 5-Carboxy-2-pentenoyl-CoA <=> (3S)-3-Hydroxyadipyl-CoA. 5-Carboxy-2-pentenoyl-CoA + H2O <=> (3S)-3-Hydroxyadipyl-CoA (R06942, EC 4.2.1.17). Catalysed by enoyl-CoA hydratase: DAI21_16105; 3-hydroxyacyl-CoA dehydrogenase / enoyl-CoA hydratase / 3-hydroxybutyryl-CoA epimerase: fadJ (DAI21_11665); 3-hydroxyacyl-CoA dehydrogenase / enoyl-CoA hydratase / 3-hydroxybutyryl-CoA epimerase / enoyl-CoA isomerase: fadB (DAI21_05510).
8) (3S)-3-Hydroxyadipyl-CoA <=> 3-Oxoadipyl-CoA. (3S)-3-Hydroxyadipyl-CoA + NAD+ <=> 3-Oxoadipyl-CoA + NADH + H+ (R06941, EC 1.1.1.157, 1.1.1.35). Catalysed by 3-hydroxybutyryl-CoA dehydrogenase: paaC (DAI21_16095); 3-hydroxyacyl-CoA dehydrogenase / enoyl-CoA hydratase / 3-hydroxybutyryl-CoA epimerase: fadJ; 3-hydroxyacyl-CoA dehydrogenase / enoyl-CoA hydratase / 3-hydroxybutyryl-CoA epimerase / enoyl-CoA isomerase: fadB.
9) 3-Oxoadipyl-CoA <=> Succinyl-CoA. Succinyl-CoA + Acetyl-CoA <=> CoA + 3-Oxoadipyl-CoA (R00829, EC 2.3.1.16, 2.3.1.174). Catalysed by acetyl-CoA acyltransferase: fadA (DAI21_05505), fadI (DAI21_11660); 3-oxo-5,6-didehydrosuberyl-CoA/3-oxoadipyl-CoA thiolase: pcaF.

## Ascorbate degradation, ascorbate => D-xylulose-5P (module M00550, complete in this genome)
1) Ascorbate <=> L-Ascorbate 6-phosphate. Protein N(pi)-phospho-L-histidine + Ascorbate <=> Protein histidine + L-Ascorbate 6-phosphate (R07671, EC 2.7.1.194). Catalysed by ascorbate PTS system EIIA or EIIAB component: DAI21_02115, DAI21_11845; ascorbate PTS system EIIB component: DAI21_02120, DAI21_11850; ascorbate PTS system EIIC component: DAI21_02125, DAI21_11855.
2) L-Ascorbate 6-phosphate <=> 3-Dehydro-L-gulonate 6-phosphate. L-Ascorbate 6-phosphate + H2O <=> 3-Dehydro-L-gulonate 6-phosphate (R07677, EC 3.1.1.-). Catalysed by L-ascorbate 6-phosphate lactonase: DAI21_02130.
3) 3-Dehydro-L-gulonate 6-phosphate <=> L-Xylulose 5-phosphate. 3-Dehydro-L-gulonate 6-phosphate + H+ <=> L-Xylulose 5-phosphate + CO2 (R07125, EC 4.1.1.85). Catalysed by 3-dehydro-L-gulonate-6-phosphate decarboxylase: ulaD (DAI21_02110), DAI21_03635.
4) L-Xylulose 5-phosphate <=> L-Ribulose 5-phosphate. L-Ribulose 5-phosphate <=> L-Xylulose 5-phosphate (R03244, EC 5.1.3.22). Catalysed by L-ribulose-5-phosphate 3-epimerase: DAI21_02105, DAI21_03640.
5) L-Ribulose 5-phosphate <=> D-Xylulose 5-phosphate (R05850, EC 5.1.3.4). Catalysed by L-ribulose-5-phosphate 4-epimerase: araD (DAI21_00895), araD (DAI21_02100), araD (DAI21_03645).

## Galacturonate degradation, bacteria, galacturonate => pyruvate + glyceraldehyde-3P (module M00631, complete in this genome)
1) D-Galacturonate <=> D-Tagaturonate (R01983, EC 5.3.1.12). Catalysed by glucuronate isomerase: DAI21_07710.
2) D-Tagaturonate <=> D-Altronate. D-Altronate + NAD+ <=> D-Tagaturonate + NADH + H+ (R02555, EC 1.1.1.58). Catalysed by tagaturonate reductase: DAI21_15740.
3) D-Altronate <=> 2-Dehydro-3-deoxy-D-gluconate. D-Altronate <=> 2-Dehydro-3-deoxy-D-gluconate + H2O (R01540, EC 4.2.1.7). Catalysed by altronate hydrolase: DAI21_07715.
4) 2-Dehydro-3-deoxy-D-gluconate <=> 2-Dehydro-3-deoxy-6-phospho-D-gluconate. ATP + 2-Dehydro-3-deoxy-D-gluconate <=> ADP + 2-Dehydro-3-deoxy-6-phospho-D-gluconate (R01541, EC 2.7.1.45). Catalysed by 2-dehydro-3-deoxygluconokinase: DAI21_03465, DAI21_05670.
5) 2-Dehydro-3-deoxy-6-phospho-D-gluconate <=> Pyruvate + D-Glyceraldehyde 3-phosphate. 2-Dehydro-3-deoxy-6-phospho-D-gluconate <=> D-Glyceraldehyde 3-phosphate + Pyruvate (R05605, EC 4.1.2.14). Catalysed by 2-dehydro-3-deoxyphosphogluconate aldolase / (4S)-4-hydroxy-2-oxoglutarate aldolase: DAI21_13755.

## Catechol ortho-cleavage, catechol => 3-oxoadipate (module M00568, complete in this genome)
1) Catechol <=> cis,cis-Muconate. Catechol + Oxygen <=> cis,cis-Muconate (R00817, EC 1.13.11.1). Catalysed by catechol 1,2-dioxygenase: catA (DAI21_14220).
2) cis,cis-Muconate <=> (S)-5-Oxo-2,5-dihydrofuran-2-acetate (R06989, EC 5.5.1.1). Catalysed by muconate cycloisomerase: DAI21_14210.
3) (S)-5-Oxo-2,5-dihydrofuran-2-acetate <=> 2-Oxo-2,3-dihydrofuran-5-acetate (R06990, EC 5.3.3.4). Catalysed by muconolactone D-isomerase: catC (DAI21_14215).
4) 2-Oxo-2,3-dihydrofuran-5-acetate <=> 3-Oxoadipate. 2-Oxo-2,3-dihydrofuran-5-acetate + H2O <=> 3-Oxoadipate (R02991, EC 3.1.1.24). Catalysed by 3-oxoadipate enol-lactonase: pcaD (DAI21_14205).

## Dissimilatory nitrate reduction, nitrate => ammonia (module M00530, complete in this genome)
1) Nitrate <=> Nitrite. Nitrite + Acceptor + H2O <=> Nitrate + Reduced acceptor (R00798, EC 1.7.99.-). Catalysed by nitrate reductase / nitrite oxidoreductase, alpha subunit: DAI21_14485, DAI21_15365; nitrate reductase / nitrite oxidoreductase, beta subunit: narH (DAI21_14490), narH (DAI21_15360); nitrate reductase gamma subunit: narI (DAI21_14500), narI (DAI21_15350). Alternatively: Nitrate + Hydroquinone <=> Nitrite + Quinone + H2O (R09497, EC 1.7.5.1). Catalysed by nitrate reductase / nitrite oxidoreductase, alpha subunit: DAI21_14485, DAI21_15365; nitrate reductase / nitrite oxidoreductase, beta subunit: narH; nitrate reductase gamma subunit: narI.
2) Nitrite <=> Ammonia. Ammonia + 3 NAD+ + 2 H2O <=> Nitrite + 3 NADH + 3 H+ (R00787, EC 1.7.1.15). Catalysed by nitrite reductase (NADH) large subunit: DAI21_06350; nitrite reductase (NADH) small subunit: nirD (DAI21_06345).

## Phosphate acetyltransferase-acetate kinase pathway, acetyl-CoA => acetate (module M00579, complete in this genome)
1) Acetyl-CoA <=> Acetyl phosphate. Acetyl-CoA + Orthophosphate <=> CoA + Acetyl phosphate (R00230, EC 2.3.1.8). Catalysed by phosphate acetyltransferase: DAI21_11870.
2) Acetyl phosphate <=> Acetate. ATP + Acetate <=> ADP + Acetyl phosphate (R00315, EC 2.7.2.1). Catalysed by acetate kinase: DAI21_11875.

## CAM (Crassulacean acid metabolism), dark (module M00168, complete in this genome)
1) Phosphoenolpyruvate + CO2 <=> Oxaloacetate. Orthophosphate + Oxaloacetate <=> H2O + Phosphoenolpyruvate + CO2 (R00345, EC 4.1.1.31). Catalysed by phosphoenolpyruvate carboxylase: DAI21_05030.
2) Oxaloacetate <=> (S)-Malate. (S)-Malate + NAD+ <=> Oxaloacetate + NADH + H+ (R00342, EC 1.1.1.37). Catalysed by malate dehydrogenase: DAI21_07020.

## Reductive pentose phosphate cycle (Calvin cycle) (module M00165, partly present)
1) CO2 + D-Ribulose 1,5-bisphosphate <=> 3-Phospho-D-glycerate. Reaction R00024. No gene is listed for this step.
2) 3-Phospho-D-glycerate <=> 3-Phospho-D-glyceroyl phosphate. ATP + 3-Phospho-D-glycerate <=> ADP + 3-Phospho-D-glyceroyl phosphate (R01512, EC 2.7.2.3). Catalysed by phosphoglycerate kinase: DAI21_08795.
3) 3-Phospho-D-glyceroyl phosphate <=> D-Glyceraldehyde 3-phosphate. D-Glyceraldehyde 3-phosphate + Orthophosphate + NAD+ <=> 3-Phospho-D-glyceroyl phosphate + NADH + H+ (R01061, EC 1.2.1.12). Catalysed by glyceraldehyde 3-phosphate dehydrogenase (phosphorylating): gap (DAI21_14125), gap (DAI21_16020), DAI21_17870.
4) D-Glyceraldehyde 3-phosphate <=> Glycerone phosphate (R01015, EC 5.3.1.1). Catalysed by triosephosphate isomerase (TIM): DAI21_04870.
5) D-Glyceraldehyde 3-phosphate + Glycerone phosphate <=> D-Fructose 1,6-bisphosphate. D-Fructose 1,6-bisphosphate <=> Glycerone phosphate + D-Glyceraldehyde 3-phosphate (R01068, EC 4.1.2.13). Catalysed by fructose-bisphosphate aldolase, class II: DAI21_02570, DAI21_08800; fructose-bisphosphate aldolase, class I: DAI21_12585.
6) D-Fructose 1,6-bisphosphate <=> D-Fructose 6-phosphate. D-Fructose 1,6-bisphosphate + H2O <=> D-Fructose 6-phosphate + Orthophosphate (R00762, EC 3.1.3.11). Catalysed by fructose-1,6-bisphosphatase II: glpX (DAI21_04890); fructose-1,6-bisphosphatase I: DAI21_01880.
7) D-Fructose 6-phosphate + D-Glyceraldehyde 3-phosphate <=> D-Erythrose 4-phosphate + D-Xylulose 5-phosphate. Reaction R01067 (tkt, DAI21_11860, DAI21_11865), as in step 8 of module M00004.
8) D-Erythrose 4-phosphate + Glycerone phosphate <=> Sedoheptulose 1,7-bisphosphate. Sedoheptulose 1,7-bisphosphate <=> Glycerone phosphate + D-Erythrose 4-phosphate (R01829, EC 4.1.2.13). Catalysed by fructose-bisphosphate aldolase, class II: DAI21_02570, DAI21_08800; fructose-bisphosphate aldolase, class I: DAI21_12585.
9) From the product of step 7: D-Erythrose 4-phosphate + D-Fructose 6-phosphate <=> Sedoheptulose 7-phosphate + D-Glyceraldehyde 3-phosphate. Reaction R08575 (tal), as in step 7 of module M00004.
10) From the product of step 8: Sedoheptulose 1,7-bisphosphate <=> Sedoheptulose 7-phosphate. Reaction R01845. No gene is listed for this step.
11) Sedoheptulose 7-phosphate + D-Glyceraldehyde 3-phosphate <=> D-Ribose 5-phosphate + D-Xylulose 5-phosphate. Reaction R01641 (tkt, DAI21_11860, DAI21_11865), as in step 6 of module M00004.
12) D-Ribose 5-phosphate <=> D-Ribulose 5-phosphate. Reaction R01056 (DAI21_08830), as in step 5 of module M00004.
13) From the product of step 11: D-Xylulose 5-phosphate <=> D-Ribulose 5-phosphate. Reaction R01529 (DAI21_06320), as in step 4 of module M00004.
14) D-Ribulose 5-phosphate <=> D-Ribulose 1,5-bisphosphate. ATP + D-Ribulose 5-phosphate <=> ADP + D-Ribulose 1,5-bisphosphate (R01523, EC 2.7.1.19). Catalysed by phosphoribulokinase: DAI21_06410.

## Reductive citrate cycle (Arnon-Buchanan cycle) (module M00173, partly present)
1) Acetyl-CoA <=> Pyruvate. 2 Reduced ferredoxin + Acetyl-CoA + CO2 + 2 H+ <=> 2 Oxidized ferredoxin + Pyruvate + CoA (R01196, EC 1.2.7.1). Catalysed by pyruvate-ferredoxin/flavodoxin oxidoreductase: nifJ (DAI21_15050). Alternatively: Pyruvate + CoA + Oxidized flavodoxin <=> Acetyl-CoA + CO2 + Reduced flavodoxin (R10866, EC 1.2.8.1). Catalysed by pyruvate-ferredoxin/flavodoxin oxidoreductase: nifJ.
2) Pyruvate <=> Phosphoenolpyruvate. ATP + Pyruvate + H2O <=> AMP + Phosphoenolpyruvate + Orthophosphate (R00199, EC 2.7.9.2). Catalysed by pyruvate, water dikinase: DAI21_17170.
3) Phosphoenolpyruvate <=> Oxaloacetate. Reaction R00345 (DAI21_05030), as in step 1 of module M00168.
4) Oxaloacetate <=> (S)-Malate. Reaction R00342 (DAI21_07020), as in step 2 of module M00168.
5) (S)-Malate <=> Fumarate. (S)-Malate <=> Fumarate + H2O (R01082, EC 4.2.1.2). Catalysed by fumarate hydratase D: DAI21_17025; fumarate hydratase, class I: DAI21_13105, DAI21_16650; fumarate hydratase, class II: fumC (DAI21_16645).
6) Fumarate <=> Succinate. Quinone + Succinate <=> Hydroquinone + Fumarate (R02164, EC 1.3.5.1). Catalysed by succinate dehydrogenase flavoprotein subunit: DAI21_20220; succinate dehydrogenase iron-sulfur subunit: sdhB (DAI21_20215); succinate dehydrogenase cytochrome b subunit: DAI21_20230; succinate dehydrogenase membrane anchor subunit: DAI21_20225; succinate dehydrogenase flavoprotein subunit: DAI21_02285; succinate dehydrogenase iron-sulfur subunit: DAI21_02290; succinate dehydrogenase subunit C: DAI21_02295; succinate dehydrogenase subunit D: DAI21_02300.
7) Succinate <=> Succinyl-CoA. ATP + Succinate + CoA <=> ADP + Orthophosphate + Succinyl-CoA (R00405, EC 6.2.1.5). Catalysed by succinyl-CoA synthetase alpha subunit: DAI21_20195; succinyl-CoA synthetase beta subunit: DAI21_20200.
8) Succinyl-CoA <=> 2-Oxoglutarate. Reaction R01197. No gene is listed for this step.
9) 2-Oxoglutarate <=> Isocitrate. Isocitrate + NADP+ <=> 2-Oxoglutarate + CO2 + NADPH + H+ (R00267, EC 1.1.1.42). Catalysed by isocitrate dehydrogenase: DAI21_18185.
10) Isocitrate <=> cis-Aconitate. Isocitrate <=> cis-Aconitate + H2O (R01900, EC 4.2.1.3). Catalysed by aconitate hydratase: acnA (DAI21_14770); aconitate hydratase 2 / 2-methylisocitrate dehydratase: acnB (DAI21_00600).
11) cis-Aconitate <=> Citrate. Citrate <=> cis-Aconitate + H2O (R01325, EC 4.2.1.3). Catalysed by aconitate hydratase: acnA; aconitate hydratase 2 / 2-methylisocitrate dehydratase: acnB.
12) Citrate <=> (3S)-Citryl-CoA. Reaction R01322. No gene is listed for this step.
13) (3S)-Citryl-CoA <=> Oxaloacetate + Acetyl-CoA. Reaction R00354. No gene is listed for this step.

## Methylcitrate cycle (module M00982, partly present)
1) Oxaloacetate + Propanoyl-CoA <=> 2-Methylcitrate. Reaction R00931. No gene is listed for this step.
2) 2-Methylcitrate <=> 2-Methyl-trans-aconitate. Reaction R11263. No gene is listed for this step.
3) 2-Methyl-trans-aconitate <=> (Z)-But-2-ene-1,2,3-tricarboxylate. Reaction R11264. No gene is listed for this step.
4) (Z)-But-2-ene-1,2,3-tricarboxylate <=> (2S,3R)-3-Hydroxybutane-1,2,3-tricarboxylate. (2S,3R)-3-Hydroxybutane-1,2,3-tricarboxylate <=> (Z)-But-2-ene-1,2,3-tricarboxylate + H2O (R04425, EC 4.2.1.99). Catalysed by aconitate hydratase 2 / 2-methylisocitrate dehydratase: acnB; aconitate hydratase A / 2-methylisocitrate dehydratase: acnA.
5) (2S,3R)-3-Hydroxybutane-1,2,3-tricarboxylate <=> Succinate. (2S,3R)-3-Hydroxybutane-1,2,3-tricarboxylate <=> Pyruvate + Succinate (R00409, EC 4.1.3.30). Catalysed by isocitrate/methylisocitrate lyase: DAI21_03180.
6) Succinate <=> Fumarate. Reaction R02164 (DAI21_20220, sdhB, DAI21_20230, DAI21_20225, DAI21_02285, DAI21_02290, DAI21_02295, DAI21_02300), as in step 6 of module M00173.
7) Fumarate <=> (S)-Malate. Reaction R01082 (DAI21_17025, DAI21_13105, DAI21_16650, fumC), as in step 5 of module M00173.
8) (S)-Malate <=> Oxaloacetate. Reaction R00342 (DAI21_07020), as in step 2 of module M00168. Alternatively: (S)-Malate + Quinone <=> Oxaloacetate + Hydroquinone (R00361, EC 1.1.5.4). Catalysed by malate dehydrogenase (quinone): mqo (DAI21_12135).

## Assimilatory sulfate reduction, sulfate => H2S (module M00176, partly present)
1) Sulfate <=> Adenylyl sulfate. ATP + Sulfate <=> Diphosphate + Adenylyl sulfate (R00529, EC 2.7.7.4). Catalysed by sulfate adenylyltransferase subunit 1: DAI21_09470; sulfate adenylyltransferase subunit 2: DAI21_09465.
2) Adenylyl sulfate <=> 3'-Phosphoadenylyl sulfate. ATP + Adenylyl sulfate <=> ADP + 3'-Phosphoadenylyl sulfate (R00509, EC 2.7.1.25). Catalysed by adenylylsulfate kinase: cysC (DAI21_09475).
3) 3'-Phosphoadenylyl sulfate <=> Sulfite. Thioredoxin + 3'-Phosphoadenylyl sulfate <=> Thioredoxin disulfide + Sulfite + Adenosine 3',5'-bisphosphate (R02021, EC 1.8.4.8). Catalysed by phosphoadenosine phosphosulfate reductase: DAI21_09440.
4) Sulfite <=> Hydrogen sulfide. Hydrogen sulfide + 3 NADP+ + 3 H2O <=> Sulfite + 3 NADPH + 3 H+ (R00858, EC 1.8.1.2). Catalysed by sulfite reductase (NADPH) flavoprotein alpha-component: cysJ (DAI21_09425).

## Lysine degradation, bacteria, L-lysine => succinate (module M00956, partly present)
1) L-Lysine <=> Cadaverine. L-Lysine <=> Cadaverine + CO2 (R00462, EC 4.1.1.18). Catalysed by lysine decarboxylase: DAI21_00310.
2) Cadaverine <=> 5-Aminopentanal. Cadaverine + 2-Oxoglutarate <=> 5-Aminopentanal + L-Glutamate (R12214, EC 2.6.1.82). Catalysed by putrescine aminotransferase: ygjG (DAI21_07800).
3) 5-Aminopentanal <=> 5-Aminopentanoate. 5-Aminopentanal + NAD+ + H2O <=> 5-Aminopentanoate + NADH + H+ (R12215, EC 1.2.1.19). Catalysed by aminobutyraldehyde dehydrogenase: patD (DAI21_15130).
4) 5-Aminopentanoate <=> 5-Oxopentanoate. Reaction R02274. No gene is listed for this step.
5) 5-Oxopentanoate <=> Glutarate. 5-Oxopentanoate + NAD+ + H2O <=> Glutarate + NADH + H+ (R02401, EC 1.2.1.20). Catalysed by succinate-semialdehyde dehydrogenase / glutarate-semialdehyde dehydrogenase: DAI21_01445, DAI21_06990.
6) Glutarate + 2-Oxoglutarate <=> (S)-2-Hydroxyglutarate + Succinate. Reaction R12216. No gene is listed for this step.
7) (S)-2-Hydroxyglutarate <=> 2-Oxoglutarate. Reaction R12217. No gene is listed for this step.

## Ectoine biosynthesis, aspartate => ectoine (module M00033, partly present)
1) L-Aspartate <=> 4-Phospho-L-aspartate. ATP + L-Aspartate <=> ADP + 4-Phospho-L-aspartate (R00480, EC 2.7.2.4). Catalysed by aspartate kinase: DAI21_03135; bifunctional aspartokinase / homoserine dehydrogenase 1: DAI21_01130; bifunctional aspartokinase / homoserine dehydrogenase 2: metL (DAI21_04970).
2) 4-Phospho-L-aspartate <=> L-Aspartate 4-semialdehyde. L-Aspartate 4-semialdehyde + Orthophosphate + NADP+ <=> 4-Phospho-L-aspartate + NADPH + H+ (R02291, EC 1.2.1.11). Catalysed by aspartate-semialdehyde dehydrogenase: asd (DAI21_06105).
3) L-Aspartate 4-semialdehyde <=> L-2,4-Diaminobutanoate. L-Glutamate + L-Aspartate 4-semialdehyde <=> 2-Oxoglutarate + L-2,4-Diaminobutanoate (R06977, EC 2.6.1.76). Catalysed by diaminobutyrate-2-oxoglutarate transaminase: DAI21_12540.
4) L-2,4-Diaminobutanoate <=> N(gamma)-Acetyldiaminobutyrate. Reaction R06978. No gene is listed for this step.
5) N(gamma)-Acetyldiaminobutyrate <=> Ectoine. Reaction R06979. No gene is listed for this step.

## Further reactions
- Acetyl-CoA <=> Malonyl-CoA. ATP + Acetyl-CoA + HCO3- <=> ADP + Orthophosphate + Malonyl-CoA (R00742, EC 6.4.1.2). Catalysed by acetyl-CoA carboxylase, biotin carboxylase subunit: accC (DAI21_06885); acetyl-CoA carboxylase carboxyl transferase subunit alpha: DAI21_00315; acetyl-CoA carboxylase carboxyl transferase subunit beta: DAI21_11750; acetyl-CoA carboxylase biotin carboxyl carrier protein: DAI21_06890.
- 3-Hydroxypropionyl-CoA <=> Propenoyl-CoA. 3-Hydroxypropionyl-CoA <=> Propenoyl-CoA + H2O (R03045, EC 4.2.1.17). Catalysed by enoyl-CoA hydratase: DAI21_16105; 3-hydroxyacyl-CoA dehydrogenase / enoyl-CoA hydratase / 3-hydroxybutyryl-CoA epimerase: fadJ; 3-hydroxyacyl-CoA dehydrogenase / enoyl-CoA hydratase / 3-hydroxybutyryl-CoA epimerase / enoyl-CoA isomerase: fadB.
- Propenoyl-CoA <=> Propanoyl-CoA. Propanoyl-CoA + NADP+ <=> Propenoyl-CoA + NADPH + H+ (R00919, EC 1.3.1.-). Catalysed by acrylyl-CoA reductase (NADPH): DAI21_06915.
- Crotonoyl-CoA <=> (S)-3-Hydroxybutanoyl-CoA. (S)-3-Hydroxybutanoyl-CoA <=> Crotonoyl-CoA + H2O (R03026, EC 4.2.1.17). Catalysed by enoyl-CoA hydratase: DAI21_16105; 3-hydroxyacyl-CoA dehydrogenase / enoyl-CoA hydratase / 3-hydroxybutyryl-CoA epimerase: fadJ; 3-hydroxyacyl-CoA dehydrogenase / enoyl-CoA hydratase / 3-hydroxybutyryl-CoA epimerase / enoyl-CoA isomerase: fadB.
- (S)-3-Hydroxybutanoyl-CoA <=> Acetoacetyl-CoA. (S)-3-Hydroxybutanoyl-CoA + NAD+ <=> Acetoacetyl-CoA + NADH + H+ (R01975, EC 1.1.1.35). Catalysed by 3-hydroxyacyl-CoA dehydrogenase / enoyl-CoA hydratase / 3-hydroxybutyryl-CoA epimerase: fadJ; 3-hydroxyacyl-CoA dehydrogenase / enoyl-CoA hydratase / 3-hydroxybutyryl-CoA epimerase / enoyl-CoA isomerase: fadB.
- Acetoacetyl-CoA <=> Acetyl-CoA. 2 Acetyl-CoA <=> CoA + Acetoacetyl-CoA (R00238, EC 2.3.1.16, 2.3.1.9). Catalysed by acetyl-CoA C-acetyltransferase: DAI21_09030; acetyl-CoA acyltransferase: fadA, fadI.
- 2-Hydroxymuconate <=> gamma-Oxalocrotonate (R03966, EC 5.3.2.6). Catalysed by 4-oxalocrotonate tautomerase: DAI21_15300.
- Acetaldehyde <=> Acetyl-CoA. Acetaldehyde + CoA + NAD+ <=> Acetyl-CoA + NADH + H+ (R00228, EC 1.2.1.10). Catalysed by acetaldehyde dehydrogenase / alcohol dehydrogenase: DAI21_14555.
- 2-Hydroxy-5-methyl-cis,cis-muconate <=> 2-Oxo-5-methyl-cis-muconate (R05389, EC 5.3.2.6). Catalysed by 4-oxalocrotonate tautomerase: DAI21_15300.
- Oxaloacetate + Acetyl-CoA <=> Citrate. Citrate + CoA <=> Acetyl-CoA + H2O + Oxaloacetate (R00351, EC 2.3.3.1). Catalysed by citrate synthase: gltA (DAI21_20245).
- Isocitrate <=> Oxalosuccinate. Isocitrate + NADP+ <=> Oxalosuccinate + NADPH + H+ (R01899, EC 1.1.1.42). Catalysed by isocitrate dehydrogenase: DAI21_18185.
- Oxalosuccinate <=> 2-Oxoglutarate. Oxalosuccinate <=> 2-Oxoglutarate + CO2 (R00268, EC 1.1.1.42). Catalysed by isocitrate dehydrogenase: DAI21_18185.
- 2-Oxoglutarate <=> L-Glutamate. L-Glutamate + NADP+ + H2O <=> 2-Oxoglutarate + Ammonia + NADPH + H+ (R00248, EC 1.4.1.13, 1.4.1.4). Catalysed by glutamate dehydrogenase (NADP+): DAI21_17810; glutamate synthase (NADPH) large chain: DAI21_07105; glutamate synthase (NADPH) small chain: DAI21_07100.
- L-Lysine <=> D-Lysine (R00460, EC 5.1.1.10). Catalysed by amino-acid racemase: DAI21_09095.
- 2-Oxoadipate <=> (R)-2-Hydroxyglutarate. 2-Oxoadipate + Oxygen <=> (R)-2-Hydroxyglutarate + CO2 (R13011, EC 1.13.11.93). Catalysed by 2-oxoadipate dioxygenase/decarboxylase: DAI21_15985.
- (R)-2-Hydroxyglutarate <=> 2-Oxoglutarate (R13036, EC 1.1.-.-). Catalysed by (R)-2-hydroxyglutarate dehydrogenase: DAI21_17145.
- Glycine <=> L-Serine. 5,10-Methylenetetrahydrofolate + Glycine + H2O <=> Tetrahydrofolate + L-Serine (R00945, EC 2.1.2.1). Catalysed by glycine hydroxymethyltransferase: DAI21_10915.
- Hydroxypyruvate <=> D-Glycerate. D-Glycerate + NAD+ <=> Hydroxypyruvate + NADH + H+ (R01388, EC 1.1.1.81). Catalysed by glyoxylate/hydroxypyruvate/2-ketogluconate reductase: DAI21_03475; glyoxylate/hydroxypyruvate reductase: DAI21_18700.
- D-Glycerate <=> 2-Phospho-D-glycerate. D-Glycerate + ATP <=> 2-Phospho-D-glycerate + ADP (R08572, EC 2.7.1.165). Catalysed by glycerate 2-kinase: DAI21_07590, DAI21_09355.
- 2-Phospho-D-glycerate <=> Phosphoenolpyruvate. 2-Phospho-D-glycerate <=> Phosphoenolpyruvate + H2O (R00658, EC 4.2.1.11). Catalysed by enolase 1/2/3: DAI21_09395.
- Acetate <=> Acetyl-CoA. ATP + Acetate + CoA <=> AMP + Diphosphate + Acetyl-CoA (R00235, EC 6.2.1.1). Catalysed by acetyl-CoA synthetase: acs (DAI21_02605).
- CO2 <=> Formate. CO2 + Hydrogen <=> Formate (R12754, EC 1.17.98.5). Catalysed by formate dehydrogenase (hydrogenase) / hydrogen-dependent carbon dioxide reductase: DAI21_02585, DAI21_17130.
- 10-Formyltetrahydrofolate <=> 5,10-Methenyltetrahydrofolate. 5,10-Methenyltetrahydrofolate + H2O <=> 10-Formyltetrahydrofolate + H+ (R01655, EC 3.5.4.9). Catalysed by methylenetetrahydrofolate dehydrogenase (NADP+) / methenyltetrahydrofolate cyclohydrolase: DAI21_21200.
- 5,10-Methenyltetrahydrofolate <=> 5,10-Methylenetetrahydrofolate. 5,10-Methylenetetrahydrofolate + NADP+ <=> 5,10-Methenyltetrahydrofolate + NADPH (R01220, EC 1.5.1.5). Catalysed by methylenetetrahydrofolate dehydrogenase (NADP+) / methenyltetrahydrofolate cyclohydrolase: DAI21_21200.
- 5,10-Methylenetetrahydrofolate <=> 5-Methyltetrahydrofolate. 5-Methyltetrahydrofolate + NAD+ <=> 5,10-Methylenetetrahydrofolate + NADH + H+ (R07168, EC 1.5.1.54). Catalysed by methylenetetrahydrofolate reductase (NADH): metF (DAI21_04975).
- (2R)-3-Sulfolactate <=> 3-Sulfopyruvate. (2R)-3-Sulfolactate + NAD+ <=> 3-Sulfopyruvate + NADH + H+ (R07136, EC 1.1.1.37). Catalysed by malate dehydrogenase: DAI21_07020.
- D-Galactonate <=> 2-Dehydro-3-deoxy-D-galactonate. D-Galactonate <=> 2-Dehydro-3-deoxy-D-galactonate + H2O (R03033, EC 4.2.1.6). Catalysed by galactonate dehydratase: DAI21_04310.
- D-Fructose 6-phosphate <=> D-Fructose 1,6-bisphosphate. ATP + D-Fructose 6-phosphate <=> ADP + D-Fructose 1,6-bisphosphate (R00756, EC 2.7.1.11). Catalysed by 6-phosphofructokinase 1: pfkA (DAI21_04850); 6-phosphofructokinase 2: DAI21_17630.
- 6-Phospho-D-gluconate <=> 2-Dehydro-3-deoxy-6-phospho-D-gluconate. 6-Phospho-D-gluconate <=> 2-Dehydro-3-deoxy-6-phospho-D-gluconate + H2O (R02036, EC 4.2.1.12). Catalysed by phosphogluconate dehydratase: edd (DAI21_13750).
- Oxaloacetate <=> Phosphoenolpyruvate. ATP + Oxaloacetate <=> ADP + Phosphoenolpyruvate + CO2 (R00341, EC 4.1.1.49). Catalysed by phosphoenolpyruvate carboxykinase (ATP): pckA (DAI21_06230).
- (S)-Malate <=> Pyruvate + CO2. (S)-Malate + NADP+ <=> Pyruvate + CO2 + NADPH + H+ (R00216, EC 1.1.1.40). Catalysed by malate dehydrogenase (oxaloacetate-decarboxylating)(NADP+): DAI21_11395.
- Acetaldehyde <=> Acetate. Acetaldehyde + NADP+ + H2O <=> Acetate + NADPH + H+ (R00711, EC 1.2.1.-). Catalysed by aldehyde dehydrogenase: DAI21_03680.
- Glycolaldehyde <=> Glycolate. Glycolaldehyde + NAD+ + H2O <=> Glycolate + NADH + H+ (R01333, EC 1.2.1.21). Catalysed by lactaldehyde dehydrogenase / glycolaldehyde dehydrogenase: DAI21_16025.
- Glycolate <=> Glyoxylate. Glycolate + NADP+ <=> Glyoxylate + NADPH + H+ (R00465, EC 1.1.1.79). Catalysed by glyoxylate/hydroxypyruvate/2-ketogluconate reductase: DAI21_03475; glyoxylate/hydroxypyruvate reductase: DAI21_18700.
- (S)-Malate <=> Glyoxylate. (S)-Malate + CoA <=> Acetyl-CoA + H2O + Glyoxylate (R00472, EC 2.3.3.9). Catalysed by malate synthase: DAI21_03185.
- Pyruvate <=> Phosphoenolpyruvate. ATP + Pyruvate <=> ADP + Phosphoenolpyruvate (R00200, EC 2.7.1.40). Catalysed by pyruvate kinase: pyk (DAI21_13735), DAI21_17055.
- Pyruvate <=> Acetyl-CoA. Pyruvate + CoA + NAD+ <=> Acetyl-CoA + CO2 + NADH + H+ (R00209, EC 1.2.1.104). Catalysed by pyruvate dehydrogenase E1 component: aceE (DAI21_00630); dihydrolipoyl dehydrogenase: lpdA (DAI21_00620); pyruvate dehydrogenase E2 component (dihydrolipoyllysine-residue acetyltransferase): aceF (DAI21_00625).
- Pyruvate <=> Acetyl-CoA. Acetyl-CoA + Formate <=> CoA + Pyruvate (R00212, EC 2.3.1.54). Catalysed by formate C-acetyltransferase: pflB (DAI21_07620), pflB (DAI21_19220).
- Pyruvate + Succinate semialdehyde <=> 2,4-Dihydroxyhept-2-enedioate. Succinate semialdehyde + Pyruvate <=> 2,4-Dihydroxyhept-2-enedioate (R01647, EC 4.1.2.52). Catalysed by 4-hydroxy-2-oxoheptanedioate aldolase: DAI21_16965.
